One subsystem of 1262824.0 (lanl/friendlyNets), a genome-scale metabolic model of Clostridium sp. CAG:58: 15 reactions and 12 genes.
The model file names no subsystems; reactions are grouped by the subsystem or pathway that their identifiers have in BiGG, VMH, KEGG or MetaCyc, so a group may be only a fragment of its pathway.

1. N-Succinyl-LL-2,6-diaminoheptanedioate amidohydrolase, EC 3.5.1.18
   N-Succinyl-L-2,6-diaminopimelate + H2O ⇌ Succinate + LL-2,6-Diaminopimelate  (cytosol)
   Genes: CDC49851.1

2. LL-2,6-Diaminoheptanedioate 2-epimerase, EC 5.1.1.7
   LL-2,6-Diaminopimelate ⇌ meso-2,6-Diaminopimelate  (cytosol)
   Genes: CDC46583.1

3. UDP-N-acetylmuramoyl-L-alanyl-D-glutamate:(L)-meso-2,6-diaminoheptanedioate gamma-ligase (ADP-forming), EC 6.3.2.13
   UDP-N-acetylmuramoyl-L-alanyl-D-glutamate + ATP + meso-2,6-Diaminopimelate → UDP-N-acetylmuramoyl-L-alanyl-D-gamma-glutamyl-meso-2-6-diaminopimelate + ADP + Phosphate + H+  (cytosol)
   Genes: CDC47240.1

4. UDP-N-acetylmuramoyl-L-alanyl-D-glutamyl-meso-2,6-diaminoheptanedioate:D-alanyl-D-alanine ligase(ADP-forming), EC 6.3.2.10, 6.3.2.15
   ATP + Ala-Ala + UDP-N-acetylmuramoyl-L-alanyl-D-gamma-glutamyl-meso-2-6-diaminopimelate → ADP + Phosphate + H+ + UDP-N-acetylmuramoyl-L-alanyl-D-glutamyl-6-carboxy-L-lysyl-D-alanyl- D-alanine  (cytosol)
   Genes: CDC47238.1

5. meso-2,6-diaminoheptanedioate:NADP+ oxidoreductase (deaminating), EC 1.4.1.16
   H2O + NADP + meso-2,6-Diaminopimelate ⇌ L-2-Amino-6-oxopimelate + NADPH + NH3 + H+  (cytosol)
   Genes: CDC46833.1

6. rxn03012, EC 3.5.99.-
   L-2-Amino-6-oxopimelate → H2O + H+ + tetrahydrodipicolinate  (cytosol)

7. 2,3,4,5-Tetrahydrodipicolinate:NADP+ oxidoreductase, EC 1.3.1.26
   NADP + tetrahydrodipicolinate ⇌ NADPH + H+ + Dihydrodipicolinate  (cytosol)
   Genes: CDC49347.1

8. 2,3,4,5-tetrahydrodipicolinate:NADP+ 4-oxidoreductase
   H2O + NADP + tetrahydrodipicolinate ⇌ NADPH + H+ + (2S,4S)-4-Hydroxy-2,3,4,5-tetrahydrodipicolinate  (cytosol)
   Genes: CDC49347.1

9. L-aspartate-4-semialdehyde hydro-lyase [adding pyruvate and cyclizing; (2S,4S)-4-hydroxy-2,3,4,5-tetrahydrodipicolinate-forming], EC 4.3.3.7
   Pyruvate + L-Aspartate4-semialdehyde ⇌ (2S,4S)-4-Hydroxy-2,3,4,5-tetrahydrodipicolinate + H2O + H+  (cytosol)
   Genes: CDC50279.1 or CDC49349.1

10. 2,3,4,5-tetrahydrodipicolinate:NAD+ 4-oxidoreductase, EC 1.17.1.8
   H2O + NAD + tetrahydrodipicolinate ⇌ NADH + H+ + (2S,4S)-4-Hydroxy-2,3,4,5-tetrahydrodipicolinate  (cytosol)
   Genes: CDC49347.1

11. Acetyl-CoA:L-2,3,4,5-tetrahydrodipicolinate N2-acetyltransferase, EC 2.3.1.89
   H2O + Acetyl-CoA + tetrahydrodipicolinate → CoA + L-2-Acetamido-6-oxopimelate  (cytosol)

12. Acetyl-L,L-diaminopimelate aminotransferase, EC 2.6.1.-
   L-2-Acetamido-6-oxopimelate + L-Glutamate → 2-Oxoglutarate + N-acetyl-LL-2,6-diaminopimelate  (cytosol)

13. LL-2,6-diaminoheptanedioate:2-oxoglutarate aminotransferase, EC 2.6.1.83
   2-Oxoglutarate + LL-2,6-Diaminopimelate → tetrahydrodipicolinate + H2O + L-Glutamate + H+  (cytosol)
   Genes: CDC50354.1

14. N6-Acetyl-LL-2,6-diaminoheptanedioate amidohydrolase, EC 3.5.1.47
   N-acetyl-LL-2,6-diaminopimelate + H2O ⇌ Acetate + LL-2,6-Diaminopimelate  (cytosol)
   Genes: CDC49855.1 or CDC49901.1

15. meso-2,6-diaminoheptanedioate carboxy-lyase (L-lysine-forming), EC 4.1.1.20
   H+ + meso-2,6-Diaminopimelate → CO2 + L-Lysine  (cytosol)
   Genes: CDC44864.1

Subsystem: Lysine biosynthesis